EMBL GEMs Sutterella wadsworthensis HGA0223, a genome-scale metabolic model of Sutterella wadsworthensis HGA0223: subsystems with one or two reactions
The model file names no subsystems; reactions are grouped by the subsystem or pathway that their identifiers have in BiGG, VMH, KEGG or MetaCyc, so a group may be only a fragment of its pathway.

1 2 Propanediol Catabolism
1. R Propane 1 2 diol dehydratase (12PPDRDH)
   (R)-Propane-1,2-diol -> H2O + Propanal  (cytosol)

Aromatic Acid Breakdown
1. HPA permease (3HOXPACt2pp)
   H+ [periplasm] + 3 Hydroxyphenylacetic acid [periplasm] -> H+ [cytosol] + 3 Hydroxyphenylacetic acid [cytosol]
   Genes: WP_016473868.1
2. HPA monooxygenase (3HPAOX), EC 1.14.14.9
   H+ + NADH + O2 + 3 Hydroxyphenylacetic acid -> H2O + NAD+ + 3-4-Dihydroxyphenylacetate  (cytosol)
   Genes: WP_005430838.1 and WP_016475183.1

Benzoate degradation
1. 3-oxoadipyl-CoA thiolase (3OXCOAT), EC 2.3.1.174
   CoA + 3-Oxoadipyl-CoA -> Acetyl-CoA + Succinyl-CoA  (cytosol)

Lipids
1. Acetyl CoA C acyltransferase  decanoyl CoA (ACACT5r_1), EC 2.3.1.16
   Acetyl-CoA + Decanoyl CoA <-> 3-Oxododecanoyl-CoA + CoA  (cytosol)
2. Acyl CoA dehydrogenase  decanoyl CoA (ACOAD4_1), EC 1.1.1, 1.3.99.3
   NAD+ + Decanoyl CoA <-> Trans-Dec-2-enoyl-CoA + H+ + NADH  (cytosol)
   Genes: I6J16_RS03190

Carbohydrate Metabolism
1. Acetolactate decarboxylase (ACLDC), EC 4.1.1.5
   (S)-2-Acetolactate + H+ -> CO2 + R Acetoin  (cytosol)
   Genes: WP_016474140.1

Fatty Acid Degradation
1. Acyl-CoA dehydrogenase (butanoyl-CoA) (ACOAD1), EC 1.3.99.2
   Crotonoyl-CoA + H+ + NADH -> Butanoyl-CoA + NAD+  (cytosol)
   Genes: I6J16_RS03190
2. Acyl-CoA dehydrogenase (hexanoyl-CoA) (ACOAD2), EC 1.3.1.44
   H+ + Trans-Hex-2-enoyl-CoA + NADH -> Hexanoyl-CoA (n-C6:0CoA) + NAD+  (cytosol)
   Genes: I6J16_RS03190

Butanoate metabolism
1. Acetoin dehydrogenase (ACTDa)
   NADP+ + R Acetoin -> H+ + NADPH + Diacetyl  (cytosol)
   Genes: I6J16_RS10170
2. HCO3 equilibration reaction (HCO3E), EC 4.2.1.1
   CO2 + H2O <-> H+ + Bicarbonate  (cytosol)
   Genes: I6J16_RS07840 (can also be spontaneous)

Nucleotides and nucleic acids
1. Deoxycytidine kinase (ADADir), EC 2.7.1.145, 2.7.1.213, 2.7.1.74
   ATP + Deoxycytidine -> ADP + DCMP + H+  (cytosol)

Thiamine metabolism
1. 4 amino 5 hydroxymethyl 2 methylpyrimidine synthetase (AHMMPS)
   5-amino-1-(5-phospho-D-ribosyl)imidazole + 2 H+ -> 4-Amino-5-hydroxymethyl-2-methylpyrimidine + Glycolaldehyde + Phosphate  (cytosol)
   Genes: WP_016473983.1
2. Thiaminase (TMN), EC 3.5.99.2
   H2O + Thiamin -> 4-Amino-5-hydroxymethyl-2-methylpyrimidine + 4-Methyl-5-(2-hydroxyethyl)-thiazole + H+  (cytosol)
   Genes: WP_016474681.1

Coenzymes and prosthetic groups
1. 4 amino 5 hydroxymethyl 2 methylpyrimidine synthetase (AHMMPS_1)
   5-amino-1-(5-phospho-D-ribosyl)imidazole + H2O -> 4-Amino-5-hydroxymethyl-2-methylpyrimidine + Glycolaldehyde + 0.5 O2 + Phosphate  (cytosol)
   Genes: WP_016473983.1

Purine metabolism (De novo)
1. Phosphoribosylaminoimidazole carboxylase  ATP dependent (AIRC1)
   5-amino-1-(5-phospho-D-ribosyl)imidazole + ATP + CO2 + H2O -> 5-amino-1-(5-phospho-D-ribosyl)imidazole-4-carboxylate + ADP + 2 H+ + Phosphate  (cytosol)
   Genes: purE and WP_016475107.1

Glycerolipid metabolism
1. Alcohol dehydrogenase  glycerol  NADP (ALCD19y), EC 1.1.1.72
   D-Glyceraldehyde + H+ + NADPH -> Glycerol + NADP+  (cytosol)
   Genes: WP_016474064.1
2. D-Glyceraldehyde dehydrogenase (GLYALDDr), EC 1.2.1.3
   D-Glyceraldehyde + H2O + NAD+ -> (R)-Glycerate + 2 H+ + NADH  (cytosol)

Ubiquinone Biosynthesis
1. S-adenosylmethione:2-demthylmenaquinone methyltransferase (menaquinone 8) (AMMQT8)
   2-Demethylmenaquinone 8 + S-Adenosyl-L-methionine + H+ -> S-Adenosyl-L-homocysteine + Menaquinol 8  (cytosol)
   Genes: WP_016474550.1

Pyrimidine metabolism
1. DCMP deaminase (DCMPDA), EC 3.5.4.12
   DCMP + H+ + H2O <-> DUMP + Ammonium  (cytosol)
   Genes: I6J16_RS02500
2. Nucleoside-triphosphatase (UTP) (NTP7), EC 3.6.1.5
   H2O + UTP -> H+ + Phosphate + UDP  (cytosol)
   Genes: I6J16_RS11245

Secondary transporters
1. 2-dehydro-3-deoxy-D-gluconate transport via proton symport, reversible (DDGLCNt2r)
   2-Dehydro-3-deoxy-D-gluconate [extracellular space] + H+ [extracellular space] <-> 2-Dehydro-3-deoxy-D-gluconate [cytosol] + H+ [cytosol]

Purine metabolism
1. Deoxyguanosine kinase (DGNSK), EC 2.7.1.113, 2.7.1.145, 2.7.1.74
   ATP + Deoxyguanosine -> ADP + DGMP + H+  (cytosol)
2. Gnnuc (GNNUC), EC 3.2.2.8
   Guanosine + H2O -> Guanine + D-Ribose  (cytosol)

Lysine biosynthesis
1. Dihydrodipicolinate reductase (NADH) reversible (DHDPRx_r), EC 1.3.1.26
   2,3-Dihydrodipicolinate + H+ + NADH <-> NAD+ + 2,3,4,5-Tetrahydrodipicolinate  (cytosol)
   Genes: dapB

Folate biosynthesis
1. Dihydroneopterin aldolase (DHNPA_1)
   Dihydroneopterin -> Glycolaldehyde + 2 Amino 4 hydroxy 6 hydroxymethyl 7 8 dihydropteridine  (cytosol)
2. Dihydropteroate synthase (DHPS)
   4-Aminobenzoate + 2 Amino 4 hydroxy 6 hydroxymethyl 7 8 dihydropteridine -> Dihydropteroate + H2O  (cytosol)
   Genes: WP_016475062.1

Phenylacetyl-CoA pathway
1. 1,2-Dihydroxy-1,2-dihydrophenylacetyl-CoA Hydratase/Isomerase/Ketothiolase complex (DHPACCOAHIT)
   CoA + 2 H2O + 1,2-Dihydroxy-1,2-dihydrophenylacetyl-CoA -> (3S)-3-Hydroxyadipyl-CoA + Acetyl-CoA + H+ + H2  (cytosol)

Riboflavin metabolism
1. GTP cyclohydrolase II (GTPCII)
   GTP + 3 H2O -> Formate + 2 H+ + Diphosphate + 2 5 Diamino 6 hydroxy 4 5 phosphoribosylamino pyrimidine  (cytosol)
   Genes: WP_005428918.1
2. Diaminohydroxyphosphoribosylaminopyrimidine deaminase (DHPPDA)
   H+ + H2O + 2 5 Diamino 6 hydroxy 4 5 phosphoribosylamino pyrimidine -> 5-Amino-6-(5'-phosphoribosylamino)uracil + Ammonium  (cytosol)
   Genes: WP_016473527.1 or WP_016473883.1

Lysine metabolism
1. D Lysine2 oxoglutarate aminotransferase (DLYSOXGAT)
   2-Oxoglutarate + D-Lysine <-> D-Glutamate + 6-Amino-2-oxohexanoate  (cytosol)
   Genes: I6J16_RS05540
2. D Lysinepyruvate aminotransferase (DLYSPYRAT)
   Pyruvate + D-Lysine <-> D-Alanine + 6-Amino-2-oxohexanoate  (cytosol)
   Genes: I6J16_RS05540

Fatty acid activation
1. Fatty acid  CoA ligase  hexadecanoate (FACOAL160), EC 6.2.1.3
   ATP + CoA + Hexadecanoate (n-C16:0) -> AMP + Palmitoyl-CoA (n-C16:0CoA) + Diphosphate  (cytosol)
   Genes: WP_016473812.1 or WP_016475265.1

Respiratory chain
1. FADOX
   FADH2 + Menaquinone 6 -> FAD + Menaquinol 6  (cytosol)

Fructose and mannose metabolism
1. D Fructose 1 phosphate D glyceraldehyde 3 phosphate lyase (FBA2), EC 4.1.2.13
   D-Fructose 1-phosphate <-> Dihydroxyacetone phosphate + D-Glyceraldehyde  (cytosol)
   Genes: fba

Wood Ljungadhl Pathway
1. Formate Dehydrogenase(Ferredoxin dependent) (FDH7)
   CO2 + H+ + Ferredoxin (reduced form 4:2) -> Formate + Ferredoxin (oxidized form 4:2)  (cytosol)
   Genes: WP_016474531.1

Central Metabolism
1. Glycerol-3-phosphate dehydrogenase (FAD) (G3PD), EC 1.1.99.5
   FAD + Glycerol 3-phosphate -> Dihydroxyacetone phosphate + FADH2  (cytosol)
   Genes: WP_016473517.1

Glyoxylate Metabolism
1. Glycerate kinase (GLYCK), EC 2.7.1.31
   ATP + (R)-Glycerate -> 3-Phospho-D-glycerate + ADP + H+  (cytosol)
   Genes: WP_016474333.1

Calvin cycle/Pentose phosphate pathway
1. Glyoxalase I; Ni-dependent (GLYOX_1), EC 4.4.1.5
   (R)-S-Lactoylglutathione <-> Reduced glutathione + Methylglyoxal  (cytosol)

Putative Transporters
1. 3-hydroxycinnamic acid transport via proton symport, reversible (HCINNMt2r)
   3-hydroxycinnamic acid [extracellular space] + H+ [extracellular space] <-> 3-hydroxycinnamic acid [cytosol] + H+ [cytosol]

Nucleotide Metabolism
1. 5-Methylcytosine aminohydrolase (MCSNAH), EC 3.5.4.1
   H+ + H2O + 5-Methylcytosine <-> Ammonium + Thymine  (cytosol)
   Genes: WP_016473976.1

Polyprenyl Metabolism
1. 2C-methyl-D-erythritol 2,4 cyclodiphosphate dehydratase (MECDPDH)
   2-C-methyl-D-erythritol 2,4-cyclodiphosphate + H+ -> 1-hydroxy-2-methyl-2-(E)-butenyl 4-diphosphate + H2O  (cytosol)
   Genes: WP_005430543.1

Biomass and maintenance functions
1. Nucleoside-triphosphatase (ATP) (NTP1), EC 3.6.4.9
   ATP + H2O -> ADP + H+ + Phosphate  (cytosol)
   Genes: dnaK or WP_016474978.1 or WP_016475063.1
2. ATP maintenance requirement (ATPM), EC 3.6.1.15, 3.6.1.3, 3.6.1.5
   ATP + H2O -> ADP + H+ + Phosphate  (cytosol)
   Genes: none (spontaneous)

Amino Acid Metabolism
1. Ornithine transacetylase (ORNTAC), EC 2.3.1.35
   N2-Acetyl-L-ornithine + L-Glutamate <-> N-Acetyl-L-glutamate + Ornithine  (cytosol)
   Genes: WP_016474898.1

Phenylalanine metabolism
1. Phenylacetyl-CoA oxygenase/reductase (PHACOAOR)
   H2 + O2 + Phenylacetyl-CoA -> 1,2-Dihydroxy-1,2-dihydrophenylacetyl-CoA  (cytosol)

Respiration
1. Polyphosphate kinase (PPK2r)
   ATP + Diphosphate -> ADP + Inorganic triphosphate  (cytosol)
   Genes: WP_016473595.1 or ppk2
2. Polyphosphate kinase (PPKr)
   ATP + Phosphate -> ADP + Diphosphate  (cytosol)
   Genes: ppk2

Vitamin B6 metabolism
1. Pyridoxine oxidase (PYDXNO), EC 1.4.3.5
   O2 + Pyridoxine -> Hydrogen peroxide + Pyridoxal  (cytosol)
   Genes: WP_016474933.1

FUM transport
1. Succinate:fumarate antiporter (SUCFUMt)
   Succinate [cytosol] + Fumarate [extracellular space] <-> Fumarate [cytosol] + Succinate [extracellular space]
   Genes: I6J16_RS11780 or WP_016474347.1 or WP_016474971.1

Cofactor and Prosthetic Group Metabolism
1. Hydrogen peroxide reductase (thioredoxin) (THIORDXi), EC 1.11.1.16
   Hydrogen peroxide + Reduced thioredoxin -> 2 H2O + Oxidized thioredoxin  (cytosol)
   Genes: bcp and trxA

Tryptophan metabolism
1. Tryptophan transaminase (TRPTA), EC 2.6.1.27
   2-Oxoglutarate + L-Tryptophan <-> L-Glutamate + Indolepyruvate  (cytosol)
   Genes: I6J16_RS05540 or WP_016474650.1